Cysteine and methionine metabolism in an organism or community that the file does not name
Subsystem of S35_minglc_871_04-11-2021 (andreas-wagner-uzh/community-assembly-2022), a genome-scale metabolic model of an organism or community that the file does not name. It holds 11 reactions.
The model file names no subsystems; reactions are grouped by the subsystem or pathway that their identifiers have in BiGG, VMH, KEGG or MetaCyc, so a group may be only a fragment of its pathway.

1. 1-aminocyclopropane-1-carboxylate oxygenase (ethylene-forming) (R07214)
   O2 + L-Ascorbate + 1-Aminocyclopropane-1-carboxylate => 2 H2O + CO2 + H+ + HCN + Dehydroascorbate + Ethylene  (cytosol)

2. S-Adenosyl-L-homocysteine hydrolase (R00192)
   H2O + S-Adenosyl-homocysteine => Homocysteine + adn  (cytosol)

3. (R)-2-hydroxyacid:NADP+ oxidoreductase (R07137)
   NADP + (2R)-3-Sulfolactate <=> NADPH + H+ + 3-Sulfopyruvate  (cytosol)

4. O-phospho-L-serine:hydrogen-sulfide (R07274)
   H2S + pser-L => Phosphate + L-Cysteine  (cytosol)

5. O-Acetyl-L-homoserine succinate-lyase (adding cysteine) (R03217)
   L-Cysteine + O-Acetyl-L-homoserine => Acetate + (2R)-2-azaniumyl-4-{[(2R)-2-azaniumyl-2-carboxylatoethyl]sulfanyl}butanoate  (cytosol)

6. Beta-cystathionase (R01286)
   H2O + (2R)-2-azaniumyl-4-{[(2R)-2-azaniumyl-2-carboxylatoethyl]sulfanyl}butanoate => NH3 + Pyruvate + Homocysteine  (cytosol)

7. L-2-Amino-3-mercaptopropionic acid racemase (R00903)
   L-Cysteine => D-Cysteine  (cytosol)

8. 3'-Phosphoadenylylsulfate:2-Aminoacrylate sulfotransferase (R08699)
   3-phosphoadenylylsulfate + 2 H+ + Dehydroalanine => Adenosine 3-5-bisphosphate + L-Cysteate  (cytosol)

9. L-Methionine methanethiol-lyase (deaminating) (R00654)
   H2O + L-Methionine => NH3 + 2-Oxobutyrate + MTTL  (cytosol)

10. 3-SULFINYL-PYRUVATE-SPON-RXN (R04861)
   H2O + 3-Sulfinopyruvate => Pyruvate + Sulfite  (cytosol)

11. 3-Mercaptopyruvate:cyanide sulfurtransferase (R03105)
   Sulfite + mercppyr => Pyruvate + H+ + tsul  (cytosol)